Inositol phosphate metabolism - Methanosarcina barkeri Wiesmoor
KEGG pathway mbw00562
Organism: Methanosarcina barkeri Wiesmoor (Prokaryotes > Archaea > Methanobacteriota > Methanosarcina)
Projected from a reference pathway through KEGG orthologs, so not all of it need apply to this organism.
Class: Metabolism > Carbohydrate metabolism

## Reactions
1D-myo-Inositol 3-phosphate => myo-Inositol. 1D-myo-Inositol 3-phosphate + H2O <=> myo-Inositol + Orthophosphate (R01187, EC 3.1.3.25). Catalysed by myo-inositol-1(or 4)-monophosphatase: MSBRW_2551.
Inositol 1-phosphate => myo-Inositol. Inositol 1-phosphate + H2O <=> myo-Inositol + Orthophosphate (R01185, EC 3.1.3.25). Catalysed by myo-inositol-1(or 4)-monophosphatase: MSBRW_2551.
Glycerone phosphate => D-Glyceraldehyde 3-phosphate. D-Glyceraldehyde 3-phosphate <=> Glycerone phosphate (R01015, EC 5.3.1.1). Catalysed by triosephosphate isomerase (TIM): MSBRW_0062.
myo-Inositol 4-phosphate => myo-Inositol. myo-Inositol 4-phosphate + H2O <=> myo-Inositol + Orthophosphate (R01186, EC 3.1.3.25). Catalysed by myo-inositol-1(or 4)-monophosphatase: MSBRW_2551.
D-Glucose 6-phosphate <=> 1D-myo-Inositol 3-phosphate (R07324, EC 5.5.1.4). Catalysed by myo-inositol-1-phosphate synthase: MSBRW_3681.
